One subsystem of 16bestgem Thalassiosira pseudonana, a genome-scale metabolic model of Thalassiosira pseudonana: 9 reactions and 59 genes.

1. 6-phosphofructokinase
   β-D-fructofuranose 6-phosphate + diphosphate <=> phosphate + β-D-fructofuranose 1,6-bisphosphate + H+  (cytosol)
   Genes: (THAPSDRAFT_22213) or (THAPSDRAFT_31232)

2. fructose-bisphosphate aldolase
   β-D-fructofuranose 1,6-bisphosphate <=> D-glyceraldehyde 3-phosphate + glycerone phosphate  (cytosol)
   Genes: (THAPSDRAFT_19099) or (THAPSDRAFT_270396) or (THAPSDRAFT_9617) or (THAPSDRAFT_270288) or (THAPSDRAFT_22768) or (THAPSDRAFT_270396 and THAPSDRAFT_270288 and THAPSDRAFT_21748) or (THAPSDRAFT_10142) or (THAPSDRAFT_11761) or (THAPSDRAFT_21748) or (THAPSDRAFT_32736)

3. triosephosphate isomerase/glyceraldehyde-3-phosphate dehydrogenase precursor
   D-glyceraldehyde 3-phosphate <=> glycerone phosphate  (cytosol)
   Genes: (THAPSDRAFT_36462) or (THAPS_30380) or (THAPSDRAFT_28239) or (THAPSDRAFT_40958) or (THAPS_7229) or (THAPS_7229 and THAPSDRAFT_40958) or (THAPSDRAFT_39901)

4. glyceraldehyde-3-phosphate dehydrogenase precursor
   D-glyceraldehyde 3-phosphate + phosphate + NAD+ <=> H+ + 3-phospho-D-glyceroyl phosphate + NADH  (cytosol)
   Genes: (THAPSDRAFT_28239) or (THAPSDRAFT_34018) or (THAPSDRAFT_35816) or (THAPSDRAFT_31383) or (THAPSDRAFT_28241) or (THAPSDRAFT_28334) or (THAPS_30380) or (THAPS_7229) or (THAPS_7229 and THAPSDRAFT_40958) or (THAPSDRAFT_28241 and THAPSDRAFT_28239)

5. phosphoglycerate kinase
   3-phospho-D-glycerate + ATP <=> 3-phospho-D-glyceroyl phosphate + ADP  (cytosol)
   Genes: (THAPS_270304 and THAPSDRAFT_42577) or (THAPSDRAFT_262229) or (THAPSDRAFT_33718) or (THAPSDRAFT_36964) or (THAPSDRAFT_39901) or (THAPSDRAFT_25116) or (THAPSDRAFT_35810 and THAPSDRAFT_bd1689 and THAPSDRAFT_264341) or (THAPSDRAFT_263036) or (THAPSDRAFT_269057)

6. enolase
   2-phospho-D-glycerate <=> phosphoenolpyruvate + H2O  (cytosol)
   Genes: (THAPSDRAFT_40391) or (THAPSDRAFT_40771) or (THAPSDRAFT_40391 and THAPSDRAFT_40771) or (THAPS_35684)

7. pyruvate kinase
   H+ + phosphoenolpyruvate + ADP => pyruvate + ATP  (cytosol)
   Genes: (THAPSDRAFT_4875) or (THAPSDRAFT_24770) or (THAPSDRAFT_31810) or (THAPSDRAFT_22345 and THAPSDRAFT_40393) or (THAPSDRAFT_31810 and THAPSDRAFT_264583) or (THAPSDRAFT_264583) or (THAPSDRAFT_11739) or (THAPSDRAFT_22345) or (THAPSDRAFT_40393)

8. phosphoglycerate mutase
   2-phospho-D-glycerate <=> 3-phospho-D-glycerate  (cytosol)
   Genes: (THAPSDRAFT_263397) or (THAPSDRAFT_17651) or (THAPSDRAFT_9258 and THAPSDRAFT_9261) or (THAPSDRAFT_27850) or (THAPSDRAFT_28350) or (THAPSDRAFT_263035) or (THAPSDRAFT_264296) or (THAPSDRAFT_2595) or (THAPSDRAFT_11225) or (THAPSDRAFT_263035 and THAPSDRAFT_17651) or (THAPSDRAFT_263425) or (THAPSDRAFT_2376) or (THAPSDRAFT_1302) or (THAPSDRAFT_5573)

9. phosphofructokinase
   ATP + β-D-fructofuranose 6-phosphate => H+ + ADP + β-D-fructofuranose 1,6-bisphosphate  (cytosol)
   Genes: (THAPSDRAFT_31232) or (THAPSDRAFT_20804 and THAPSDRAFT_6605) or (THAPSDRAFT_22213)

Genes: THAPSDRAFT_22213, THAPSDRAFT_31232, THAPSDRAFT_40391, THAPSDRAFT_40771, THAPS_35684, THAPSDRAFT_263397, THAPSDRAFT_17651, THAPSDRAFT_9258, THAPSDRAFT_9261, THAPSDRAFT_27850, THAPSDRAFT_28350, THAPSDRAFT_263035, THAPSDRAFT_264296, THAPSDRAFT_2595, THAPSDRAFT_11225, THAPSDRAFT_263425, THAPSDRAFT_2376, THAPSDRAFT_1302, THAPSDRAFT_5573, THAPSDRAFT_20804, THAPSDRAFT_6605, THAPSDRAFT_19099, THAPSDRAFT_270396, THAPSDRAFT_9617, THAPSDRAFT_270288, THAPSDRAFT_22768, THAPSDRAFT_21748, THAPSDRAFT_10142, THAPSDRAFT_11761, THAPSDRAFT_32736, THAPSDRAFT_28239, THAPSDRAFT_34018, THAPSDRAFT_35816, THAPSDRAFT_31383, THAPSDRAFT_28241, THAPSDRAFT_28334, THAPS_30380, THAPS_7229, THAPSDRAFT_40958, THAPSDRAFT_4875, THAPSDRAFT_24770, THAPSDRAFT_31810, THAPSDRAFT_22345, THAPSDRAFT_40393, THAPSDRAFT_264583, THAPSDRAFT_11739, THAPS_270304, THAPSDRAFT_42577, THAPSDRAFT_262229, THAPSDRAFT_33718, THAPSDRAFT_36964, THAPSDRAFT_39901, THAPSDRAFT_25116, THAPSDRAFT_35810, THAPSDRAFT_bd1689, THAPSDRAFT_264341, THAPSDRAFT_263036, THAPSDRAFT_269057, THAPSDRAFT_36462

Subsystem: glycolysis IV (plant cytosol)